4 hydroxyphenylacetate catabolism in an organism or community that the file does not name
Subsystem of P_distasonis (behzadk/ParaGEM), a genome-scale metabolic model of an organism or community that the file does not name. It holds 6 reactions and 3 genes.
The model file names no subsystems; reactions are grouped by the subsystem or pathway that their identifiers have in BiGG, VMH, KEGG or MetaCyc, so a group may be only a fragment of its pathway.

1. 5 carboxymethyl 2 hydroxymuconate delta isomerase, EC 5.3.3.10
   5-Carboxymethyl-2-hydroxymuconate → 5-Carboxy-2-oxohept-3-enedioate  (cytosol)

2. 5 carboxy 2 oxohept 3 enedioate decarboxylation
   H+ + 5-Carboxy-2-oxohept-3-enedioate → CO2 + 2-Hydroxyhepta-2-4-dienedioate  (cytosol)
   Genes: ABR44296_1

3. 2hh24dd hydratase
   H2O + 2-Hydroxyhepta-2-4-dienedioate → 4-Hydroxy-2-ketopimelate  (cytosol)

4. 4h2kpi Lyase, EC 4.1.2.52
   4-Hydroxy-2-ketopimelate → Pyruvate + Succinic semialdehyde  (cytosol)

5. 4 hydroxyphenylacetate 3 monooxygenase nadh, EC 1.14.14.9
   H+ + NADH + O2 + 4-Hydroxyphenylacetate → H2O + NAD+ + 3-4-Dihydroxyphenylacetate  (cytosol)
   Genes: ABR42828_1

6. 3 4 dihydroxyphenylacetate 2 3 dioxygenase, EC 1.13.11.15
   O2 + 3-4-Dihydroxyphenylacetate → H+ + 2-Hydroxy-5-carboxymethylmuconate-Semialdehyde  (cytosol)
   Genes: ABR43236_1